Cardiolipin Biosynthesis CL(22:5(7Z,10Z,13Z,16Z,19Z)/16:0/16:0/22:5(4Z,7Z,10Z,13Z,16Z)) (SMP0234025)

Organism: Homo sapiens
Category: Metabolite Pathway / Metabolic

Description:
Cardiolipin (CL) is an important component of the inner mitochondrial membrane where it constitutes about 20% of the total lipid composition. It is essential for the optimal function of numerous enzymes that are involved in mitochondrial energy metabolism (Wikipedia). Cardiolipin biosynthesis occurs mainly in the mitochondria, but there also exists an alternative synthesis route for CDP-diacylglycerol that takes place in the endoplasmic reticulum. This second route may supplement this pathway. All membrane-localized enzymes are coloured dark green in the image. First, dihydroxyacetone phosphate (or glycerone phosphate) from glycolysis is used by the cytosolic enzyme glycerol-3-phosphate dehydrogenase [NAD(+)] to synthesize sn-glycerol 3-phosphate. Second, the mitochondrial outer membrane enzyme glycerol-3-phosphate acyltransferase esterifies an acyl-group to the sn-1 position of sn-glycerol 3-phosphate to form 1-acyl-sn-glycerol 3-phosphate (lysophosphatidic acid or LPA). Third, the enzyme 1-acyl-sn-glycerol-3-phosphate acyltransferase converts LPA into phosphatidic acid (PA or 1,2-diacyl-sn-glycerol 3-phosphate) by esterifying an acyl-group to the sn-2 position of the glycerol backbone. PA is then transferred to the inner mitochondrial membrane to continue cardiolipin synthesis. Fourth, magnesium-dependent phosphatidate cytidylyltransferase catalyzes the conversion of PA into CDP-diacylglycerol. Fifth, CDP-diacylglycerol--glycerol-3-phosphate 3-phosphatidyltransferase synthesizes phosphatidylglycerophosphate (PGP). Sixth, phosphatidylglycerophosphatase and protein-tyrosine phosphatase dephosphorylates PGP to form phosphatidylglycerol (PG). Last, cardiolipin synthase catalyzes the synthesis of cardiolipin by transferring a phosphatidyl group from a second CDP-diacylglycerol to PG. It requires a divalent metal cation cofactor.

Reactions among these elements:
1. Cytidine triphosphate + PA(22:5(7Z,10Z,13Z,16Z,19Z)/16:0) => Pyrophosphate + CDP-DG(22:5(7Z,10Z,13Z,16Z,19Z)/16:0); enzyme: Phosphatidate cytidylyltransferase 2 (CDS2)
2. Dihydroxyacetone phosphate + NADH => Glycerol 3-phosphate + NAD; enzyme: Glycerol-3-phosphate dehydrogenase [NAD(+)], cytoplasmic (GPD1)
3. CDP-DG(22:5(7Z,10Z,13Z,16Z,19Z)/16:0) + Glycerol 3-phosphate => PGP(22:5(7Z,10Z,13Z,16Z,19Z)/16:0) + Cytidine monophosphate; enzyme: CDP-diacylglycerol--glycerol-3-phosphate 3-phosphatidyltransferase, mitochondrial (PGS1)
4. Clupanodonoyl-CoA + Glycerol 3-phosphate => Coenzyme A + LysoPA(22:5(7Z,10Z,13Z,16Z,19Z)/0:0); enzyme: Glycerol-3-phosphate acyltransferase (GPAM)

Proteins:
Glycerol-3-phosphate dehydrogenase [NAD(+)], cytoplasmic (GPD1, P21695); 1-Acyl-sn-glycerol-3-phosphate acyltransferase epsilon (AGPAT5, Q9NUQ2); Phosphatidate cytidylyltransferase 2 (CDS2, O95674); CDP-diacylglycerol--glycerol-3-phosphate 3-phosphatidyltransferase, mitochondrial (PGS1, Q32NB8); Phosphatidylglycerophosphatase and protein-tyrosine phosphatase 1 (PTPMT1, Q8WUK0); Cardiolipin synthase (CRLS1, Q9UJA2); Glycerol-3-phosphate acyltransferase

Genes in the diagram:
GPAM

Metabolites:
CDP-DG(16:0/22:5(4Z,7Z,10Z,13Z,16Z)); CDP-DG(22:5(7Z,10Z,13Z,16Z,19Z)/16:0); Clupanodonoyl-CoA; Coenzyme A; Cytidine monophosphate; Cytidine triphosphate; Dihydroxyacetone phosphate; Glycerol 3-phosphate; Hydrogen Ion; LysoPA(22:5(7Z,10Z,13Z,16Z,19Z)/0:0); NAD; NADH; PA(22:5(7Z,10Z,13Z,16Z,19Z)/16:0); PG(16:0/16:0); PGP(22:5(7Z,10Z,13Z,16Z,19Z)/16:0); Phosphate; Pyrophosphate; Water

References:
PMID 16678169, PMID 21173190, PMID 22409430, PMID 18238778, PMID 16460752, PMID 24549054, PMID 7772607, PMID 14702039, PMID 17974005